One subsystem of HS (PaulineGHG/aucomana), a genome-scale metabolic model of an organism or community that the file does not name: 4 reactions and 12 genes.

- a 2,3,4-saturated fatty acid + CoA + ATP → a 2,3,4-saturated fatty acyl CoA + diphosphate + AMP in the cytosol. 2,3,4-saturated fatty acyl-CoA synthetase, encoded by (CP000802_1_1885) or (CP000802_1_2732).
- a (2E)-2-enoyl-CoA + H2O → a 2,3,4-saturated (3S)-3-hydroxyacyl-CoA in the cytosol. fatty oxidation complex, alpha subunit FadJ, encoded by (CP000802_1_4451) or (CP000802_1_4069) or (CP000802_1_2481) or (CP000802_1_1476) or (CP000802_1_1475).
- a 2,3,4-saturated (3S)-3-hydroxyacyl-CoA + NAD+ → NADH + a 2,3,4-saturated 3-oxoacyl-CoA + H+ in the cytosol. fatty oxidation complex, alpha subunit FadJ, encoded by (CP000802_1_4069) or (CP000802_1_1477) or (CP000802_1_2481).
- CoA + a 2,3,4-saturated 3-oxoacyl-CoA → a 2,3,4-saturated fatty acyl CoA + acetyl-CoA in the cytosol. acetyl-CoA C-acyltransferase FadI, encoded by (CP000802_1_4068) or (CP000802_1_2482) or (CP000802_1_1479) or (CP000802_1_2355).

Genes: CP000802_1_1885, CP000802_1_2732, CP000802_1_4451, CP000802_1_4069, CP000802_1_2481, CP000802_1_1476, CP000802_1_1475, CP000802_1_4068, CP000802_1_2482, CP000802_1_1479, CP000802_1_2355, CP000802_1_1477

Subsystem: fatty acid beta-oxidation VI (peroxisome)